Generic genome-scale metabolic model of Homo sapiens (WalhoutLab/eFPA): Glycosphingolipid biosynthesis-globo series
Organism: Homo sapiens
11 reactions and 15 genes.

1. Globotriaosylceramide 3-Beta-N-Acetylgalactosaminyltransferase, EC 2.4.1.79
   globotriaosylceramide + UDP-N-acetyl-D-galactosamine → globoside + H+ + UDP  (lysosome)
   Genes: B3GALNT1

2. HMR_0801, EC 2.4.1.228
   LacCer pool + UDP-galactose → globotriaosylceramide + H+ + UDP  (cytosol)
   Genes: A4GALT

3. Alpha-Galactosidase, EC 3.2.1.22
   globotriaosylceramide + H2O → galactose + LacCer pool  (cytosol)
   Genes: GLA

4. Globotriaosylceramide 3-Beta-N-Acetylgalactosaminyltransferase, EC 2.4.1.79
   globotriaosylceramide + UDP-N-acetyl-D-galactosamine → globoside + H+ + UDP  (cytosol)
   Genes: B3GALNT1

5. Beta-N-Acetylhexosaminidase, EC 3.2.1.52
   globoside + H2O → globotriaosylceramide + N-acetylgalactosamine  (cytosol)
   Genes: HEXB or HEXD or HEXA

6. HMR 0809, EC 2.4.1.-
   globoside + UDP-galactose → galactosylgloboside + H+ + UDP  (cytosol)
   Genes: B3GALT5

7. Beta-Galactoside Alpha-2, 3-Sialyltransferase, EC 2.4.99.4
   CMP-N-acetylneuraminate + galactosylgloboside → CMP + monosialylgalactosylgloboside  (cytosol)
   Genes: ST3GAL1 or ST3GAL4 or ST3GAL2

8. Alpha-N-Acetylneuraminate Alpha-2, 8-Sialyltransferase, EC 2.4.99.8
   monosialylgalactosylgloboside + UDP-N-acetyl-D-galactosamine → H+ + UDP + V3(NeuAc)2-Gb5Cer  (cytosol)
   Genes: ST8SIA1

9. HMR_0813, EC 2.4.1.69
   galactosylgloboside + GDP-L-fucose → GDP + globo-H + H+  (cytosol)
   Genes: FUT1 or FUT2

10. Globoside Alpha-N-Acetylgalactosaminyltransferase, EC 2.4.1.88
   globoside + UDP-N-acetyl-D-galactosamine → H+ + IV3GalNAca-Gb4Cer + UDP  (cytosol)
   Genes: GBGT1

11. Alpha-N-Acetylgalactosaminidase, EC 3.2.1.49
   H2O + IV3GalNAca-Gb4Cer → globoside + N-acetylgalactosamine  (cytosol)
   Genes: NAGA

Genes: A4GALT, GLA, B3GALNT1, HEXB, HEXD, HEXA, B3GALT5, GBGT1, NAGA, ST3GAL1, ST3GAL4, ST3GAL2, FUT1, FUT2, ST8SIA1